bsubtilis (hollowjellyfish0405/GEM-Analysis-gapseq-AlphaGEM-Zebrafish): glucose and glucose-1-phosphate degradation
Organism: an organism or community that the file does not name
13 reactions and 3 genes.

1. ATP:D-glucose 6-phosphotransferase (rxn00216_c0), EC 2.7.1.1, 2.7.1.2
   D-Glucose + ATP => H+ + ADP + D-glucose-6-phosphate  (cytosol)
   Genes: sp_P54495_P54495
   KEGG R00299; MetaNetX MNXR100612

2. alpha-D-Glucose 1-phosphate 1,6-phosphomutase (rxn00704_c0), EC 5.4.2.2, 2.7.5.1
   Glucose-1-phosphate <=> D-glucose-6-phosphate  (cytosol)
   Genes: sp_P18159_P18159
   KEGG R08639; MetaNetX MNXR102548

3. D-Ribose 1,5-phosphomutase (rxn00778_c0), EC 5.4.2.7, 2.7.5.6
   Ribose 1-phosphate <=> ribose-5-phosphate  (cytosol)
   Genes: sp_P18159_P18159 or sp_P46353_P46353
   MetaNetX MNXR106810

4. D-Glucono-1,5-lactone lactonohydrolase (rxn01107_c0), EC 3.1.1.17
   H2O + Gluconolactone => H+ + GLCN  (cytosol)
   KEGG R01519; MetaNetX MNXR107037

5. ATP:beta-D-glucose 6-phosphotransferase (rxn01169_c0), EC 2.7.1.1, 2.7.1.2
   beta-D-Glucose + ATP => H+ + ADP + beta-D-Glucose 6-phosphate  (cytosol)
   Genes: sp_P54495_P54495
   KEGG R01600; MetaNetX MNXR107081

6. alpha-D-glucose 1,6-phosphomutase (rxn12204_c0), EC 5.4.2.2, 2.7.5.1
   Glucose-1-phosphate <=> beta-D-Glucose 6-phosphate  (cytosol)
   Genes: sp_P18159_P18159

7. L-Arabinono-1,5-lactone lactonohydrolase (rxn01829_c0), EC 3.1.1.17
   H2O + L-Arabinono-1,5-lactone => H+ + L-Arabinonate  (cytosol)

8. L-Gulono-1,4-lactone lactonohydrolase (rxn02100_c0), EC 3.1.1.17
   H2O + L-Gulonolactone <=> H+ + Gulonate  (cytosol)
   KEGG R02933; MetaNetX MNXR100250

9. alpha-D-Hexose 1-phosphate 1,6-phosphomutase (rxn02379_c0), EC 5.4.2.2, 2.7.5.1
   alpha-D-Hexose 1-phosphate <=> alpha-D-Hexose 6-phosphate  (cytosol)
   Genes: sp_P18159_P18159
   KEGG R03319; MetaNetX MNXR108091

10. epsilon-Caprolactone lactonohydrolase (rxn02663_c0), EC 3.1.1.17
   H2O + 2-Oxepanone => H+ + 6-Hydroxyhexanoate  (cytosol)
   KEGG R03751; MetaNetX MNXR108397

11. L-Dehydroascorbate lactonohydrolase (rxn03275_c0), EC 3.1.1.17
   H2O + Dehydroascorbate => 2,3-Dioxo-L-gulonate  (cytosol)
   KEGG R04785; MetaNetX MNXR97151

12. D-Ribose 1,5-phosphomutase (rxn15115_c0), EC 5.4.2.7, 2.7.5.6
   Ribose 1-phosphate <=> alpha-D-Ribose 5-phosphate  (cytosol)
   Genes: sp_P18159_P18159 or sp_P46353_P46353

13. ATP:alpha-D-glucose 6-phosphotransferase (rxn15249_c0), EC 2.7.1.1, 2.7.1.2
   ATP + ALPHA-D-GLUCOSE => H+ + ADP + 6-O-phosphonato-alpha-D-glucopyranose  (cytosol)
   Genes: sp_P54495_P54495